# Biosynthesis of cofactors - Gordonia amicalis (part 2 of 2)
KEGG pathway gami01240
Organism: Gordonia amicalis (Prokaryotes > Bacteria > Actinomycetota > Gordonia)
Projected from a reference pathway through KEGG orthologs, so not all of it need apply to this organism.

## Riboflavin biosynthesis, plants and bacteria, GTP => riboflavin/FMN/FAD (module M00125, partly present)
6) 5-Amino-6-(1-D-ribitylamino)uracil + L-3,4-Dihydroxybutan-2-one 4-phosphate => 6,7-Dimethyl-8-(D-ribityl)lumazine. 5-Amino-6-(1-D-ribitylamino)uracil + L-3,4-Dihydroxybutan-2-one 4-phosphate <=> 6,7-Dimethyl-8-(D-ribityl)lumazine + 2 H2O + Orthophosphate (R04457, EC 2.5.1.78). Catalysed by 6,7-dimethyl-8-ribityllumazine synthase: ribH (IHQ52_16030).
7) 6,7-Dimethyl-8-(D-ribityl)lumazine => Riboflavin. 2 6,7-Dimethyl-8-(D-ribityl)lumazine <=> Riboflavin + 5-Amino-6-(1-D-ribitylamino)uracil (R00066, EC 2.5.1.9). Catalysed by riboflavin synthase: IHQ52_16040.
8) Riboflavin => FMN. ATP + Riboflavin <=> ADP + FMN (R00549, EC 2.7.1.26). Catalysed by riboflavin kinase / FMN adenylyltransferase: IHQ52_17095.
9) FMN => FAD. ATP + FMN <=> Diphosphate + FAD (R00161, EC 2.7.7.2). Catalysed by riboflavin kinase / FMN adenylyltransferase: IHQ52_17095.

## Menaquinone biosynthesis, chorismate (+ polyprenyl-PP) => menaquinol (module M00116, partly present)
1) Chorismate <=> Isochorismate. Reaction R01717. No gene is listed for this step.
2) Isochorismate => 2-Succinyl-5-enolpyruvyl-6-hydroxy-3-cyclohexene-1-carboxylate. Isochorismate + 2-Oxoglutarate <=> 2-Succinyl-5-enolpyruvyl-6-hydroxy-3-cyclohexene-1-carboxylate + CO2 (R08165, EC 2.2.1.9). Catalysed by 2-succinyl-5-enolpyruvyl-6-hydroxy-3-cyclohexene-1-carboxylate synthase: menD (IHQ52_08185).
3) 2-Succinyl-5-enolpyruvyl-6-hydroxy-3-cyclohexene-1-carboxylate => (1R,6R)-6-Hydroxy-2-succinylcyclohexa-2,4-diene-1-carboxylate. Reaction R08166. No gene is listed for this step.
4) (1R,6R)-6-Hydroxy-2-succinylcyclohexa-2,4-diene-1-carboxylate => 2-Succinylbenzoate. 2-Succinylbenzoate + H2O <=> (1R,6R)-6-Hydroxy-2-succinylcyclohexa-2,4-diene-1-carboxylate (R04031, EC 4.2.1.113). Catalysed by o-succinylbenzoate synthase: IHQ52_22160.
5) 2-Succinylbenzoate => 2-Succinylbenzoyl-CoA. ATP + 2-Succinylbenzoate + CoA <=> AMP + Diphosphate + 2-Succinylbenzoyl-CoA (R04030, EC 6.2.1.26). Catalysed by o-succinylbenzoate---CoA ligase: menE (IHQ52_07995).
6) 2-Succinylbenzoyl-CoA => 1,4-Dihydroxy-2-naphthoyl-CoA. 2-Succinylbenzoyl-CoA <=> 1,4-Dihydroxy-2-naphthoyl-CoA + H2O (R07263, EC 4.1.3.36). Catalysed by naphthoate synthase: IHQ52_08130, IHQ52_12805.
7) 1,4-Dihydroxy-2-naphthoyl-CoA => 1,4-Dihydroxy-2-naphthoate. 1,4-Dihydroxy-2-naphthoyl-CoA + H2O <=> 1,4-Dihydroxy-2-naphthoate + CoA (R07262, EC 3.1.2.28). Catalysed by 1,4-dihydroxy-2-naphthoyl-CoA hydrolase: IHQ52_13705.
8) 1,4-Dihydroxy-2-naphthoate + all-trans-Polyprenyl diphosphate => Demethylmenaquinol. all-trans-Polyprenyl diphosphate + 1,4-Dihydroxy-2-naphthoate <=> Demethylmenaquinol + Diphosphate + CO2 (R10757, EC 2.5.1.74). Catalysed by 1,4-dihydroxy-2-naphthoate polyprenyltransferase: IHQ52_07985.
9) Demethylmenaquinol => Menaquinol. Demethylmenaquinol + S-Adenosyl-L-methionine <=> Menaquinol + S-Adenosyl-L-homocysteine (R09736, EC 2.1.1.163). Catalysed by demethylmenaquinone methyltransferase / 2-methoxy-6-polyprenyl-1,4-benzoquinol methylase: IHQ52_08205.

## De novo pyrimidine biosynthesis, glutamine (+ PRPP) => UMP (module M00051, partly present)
1) L-Glutamine => Carbamoyl phosphate. 2 ATP + L-Glutamine + HCO3- + H2O <=> 2 ADP + Orthophosphate + L-Glutamate + Carbamoyl phosphate (R00575, EC 6.3.5.5). Catalysed by carbamoyl-phosphate synthase large subunit: carB (IHQ52_16140); carbamoyl-phosphate synthase small subunit: carA (IHQ52_16145).
2) Carbamoyl phosphate => N-Carbamoyl-L-aspartate. Carbamoyl phosphate + L-Aspartate <=> Orthophosphate + N-Carbamoyl-L-aspartate (R01397, EC 2.1.3.2). Catalysed by aspartate carbamoyltransferase catalytic subunit: IHQ52_16160.
3) N-Carbamoyl-L-aspartate => (S)-Dihydroorotate. (S)-Dihydroorotate + H2O <=> N-Carbamoyl-L-aspartate (R01993, EC 3.5.2.3). Catalysed by dihydroorotase: IHQ52_16155.
4) (S)-Dihydroorotate => Orotate. (S)-Dihydroorotate + Quinone <=> Orotate + Hydroquinone (R01868, EC 1.3.5.2). Catalysed by dihydroorotate dehydrogenase: IHQ52_15670.
5) Orotate + 5-Phospho-alpha-D-ribose 1-diphosphate => Orotidine 5'-phosphate. Orotidine 5'-phosphate + Diphosphate <=> Orotate + 5-Phospho-alpha-D-ribose 1-diphosphate (R01870, EC 2.4.2.10). Catalysed by orotate phosphoribosyltransferase: pyrE (IHQ52_23385).
6) Orotidine 5'-phosphate => UMP. Orotidine 5'-phosphate <=> UMP + CO2 (R00965, EC 4.1.1.23). Catalysed by orotidine-5'-phosphate decarboxylase: pyrF (IHQ52_16135).

## Thiamine biosynthesis, prokaryotes, AIR (+ DXP/glycine) => TMP/TPP (module M00895, partly present)
1) Sulfur-carrier protein => Adenylyl-[sulfur-carrier protein]. Reaction R07459. No gene is listed for this step.
2) Adenylyl-[sulfur-carrier protein] => Thiocarboxy-[sulfur-carrier protein]. Reaction R07461. No gene is listed for this step.
3) New starting compound: Glycine => Iminoglycine. Glycine + Oxygen <=> Iminoglycine + Hydrogen peroxide (R07463, EC 1.4.3.19). Catalysed by glycine oxidase: thiO (IHQ52_01345).
4) 1-Deoxy-D-xylulose 5-phosphate + Iminoglycine + Thiocarboxy-[sulfur-carrier protein] => 2-[(2R,5Z)-2-Carboxy-4-methylthiazol-5(2H)-ylidene]ethyl phosphate. 1-Deoxy-D-xylulose 5-phosphate + Iminoglycine + Thiocarboxy-[sulfur-carrier protein] <=> 2-[(2R,5Z)-2-Carboxy-4-methylthiazol-5(2H)-ylidene]ethyl phosphate + Sulfur-carrier protein + 2 H2O (R10247, EC 2.8.1.10). Catalysed by thiazole synthase: IHQ52_01335.
5) 2-[(2R,5Z)-2-Carboxy-4-methylthiazol-5(2H)-ylidene]ethyl phosphate => 2-(2-Carboxy-4-methylthiazol-5-yl)ethyl phosphate. Reaction R09977. No gene is listed for this step.
6) New starting compound: Aminoimidazole ribotide => 4-Amino-2-methyl-5-(phosphooxymethyl)pyrimidine. Aminoimidazole ribotide + S-Adenosyl-L-methionine <=> 4-Amino-2-methyl-5-(phosphooxymethyl)pyrimidine + 5'-Deoxyadenosine + L-Methionine + Formate + CO (R03472, EC 4.1.99.17). Catalysed by phosphomethylpyrimidine synthase: thiC (IHQ52_05555).
7) 4-Amino-2-methyl-5-(phosphooxymethyl)pyrimidine => 4-Amino-5-hydroxymethyl-2-methylpyrimidine diphosphate. ATP + 4-Amino-2-methyl-5-(phosphooxymethyl)pyrimidine <=> ADP + 4-Amino-5-hydroxymethyl-2-methylpyrimidine diphosphate (R04509, EC 2.7.4.7). Catalysed by hydroxymethylpyrimidine/phosphomethylpyrimidine kinase: thiD (IHQ52_05550).
8) 4-Amino-5-hydroxymethyl-2-methylpyrimidine diphosphate + 2-(2-Carboxy-4-methylthiazol-5-yl)ethyl phosphate => Thiamin monophosphate. 4-Amino-5-hydroxymethyl-2-methylpyrimidine diphosphate + 2-(2-Carboxy-4-methylthiazol-5-yl)ethyl phosphate <=> Thiamin monophosphate + Diphosphate + CO2 (R10712, EC 2.5.1.3). Catalysed by thiamine-phosphate pyrophosphorylase: thiE (IHQ52_01350).
9) Thiamin monophosphate => Thiamin diphosphate. ATP + Thiamin monophosphate <=> ADP + Thiamin diphosphate (R00617, EC 2.7.4.16). Catalysed by thiamine-monophosphate kinase: IHQ52_19500.

## Pantothenate biosynthesis, valine/L-aspartate => pantothenate (module M00119, partly present)
1) L-Valine <=> 3-Methyl-2-oxobutanoic acid. L-Valine + 2-Oxoglutarate <=> 3-Methyl-2-oxobutanoic acid + L-Glutamate (R01214, EC 2.6.1.42). Catalysed by branched-chain amino acid aminotransferase: IHQ52_18640.
2) 3-Methyl-2-oxobutanoic acid => 2-Dehydropantoate. 5,10-Methylenetetrahydrofolate + 3-Methyl-2-oxobutanoic acid + H2O <=> Tetrahydrofolate + 2-Dehydropantoate (R01226, EC 2.1.2.11). Catalysed by 3-methyl-2-oxobutanoate hydroxymethyltransferase: panB (IHQ52_18715).
3) 2-Dehydropantoate => (R)-Pantoate. Reaction R02472. No gene is listed for this step.
4) New starting compound: L-Aspartate => beta-Alanine. L-Aspartate <=> beta-Alanine + CO2 (R00489, EC 4.1.1.11). Catalysed by aspartate 1-decarboxylase: IHQ52_23100.
5) (R)-Pantoate + beta-Alanine => Pantothenate. ATP + (R)-Pantoate + beta-Alanine <=> AMP + Diphosphate + Pantothenate (R02473, EC 6.3.2.1). Catalysed by pantoate--beta-alanine ligase: panC (IHQ52_23105).

## Molybdenum cofactor biosynthesis, GTP => molybdenum cofactor (module M00880, partly present)
1) GTP => (8S)-3',8-Cyclo-7,8-dihydroguanosine 5'-triphosphate. GTP + S-Adenosyl-L-methionine + Reduced acceptor <=> (8S)-3',8-Cyclo-7,8-dihydroguanosine 5'-triphosphate + 5'-Deoxyadenosine + L-Methionine + Acceptor (R09394, EC 4.1.99.22). Catalysed by GTP 3',8-cyclase: moaA (IHQ52_09060).
2) (8S)-3',8-Cyclo-7,8-dihydroguanosine 5'-triphosphate => Precursor Z. (8S)-3',8-Cyclo-7,8-dihydroguanosine 5'-triphosphate + H2O <=> Precursor Z + Diphosphate (R11372, EC 4.6.1.17). Catalysed by cyclic pyranopterin monophosphate synthase: moaC (IHQ52_09035).
3) Precursor Z => Molybdopterin. Precursor Z + 2 Thiocarboxy-[sulfur-carrier protein] <=> Molybdopterin + 2 Sulfur-carrier protein (R09395, EC 2.8.1.12). Catalysed by molybdopterin synthase catalytic subunit: IHQ52_09045.
4) Molybdopterin => Adenylated molybdopterin. Reaction R09726. No gene is listed for this step.
5) Adenylated molybdopterin => Molybdoenzyme molybdenum cofactor. Adenylated molybdopterin + Molybdate <=> Molybdoenzyme molybdenum cofactor + AMP + H2O (R09735, EC 2.10.1.1). Catalysed by molybdopterin molybdotransferase: IHQ52_05840, IHQ52_09960.

## C1-unit interconversion, prokaryotes (module M00140, partly present)
1) Tetrahydrofolate => 5,10-Methylenetetrahydrofolate. 5,10-Methylenetetrahydrofolate + Glycine + H2O <=> Tetrahydrofolate + L-Serine (R00945, EC 2.1.2.1). Catalysed by glycine hydroxymethyltransferase: IHQ52_11025, IHQ52_12260.
2) 5,10-Methylenetetrahydrofolate <=> 5,10-Methenyltetrahydrofolate. 5,10-Methylenetetrahydrofolate + NADP+ <=> 5,10-Methenyltetrahydrofolate + NADPH (R01220, EC 1.5.1.5). Catalysed by methylenetetrahydrofolate dehydrogenase (NADP+) / methenyltetrahydrofolate cyclohydrolase: IHQ52_11435.
3) 5,10-Methenyltetrahydrofolate <=> 10-Formyltetrahydrofolate. 5,10-Methenyltetrahydrofolate + H2O <=> 10-Formyltetrahydrofolate + H+ (R01655, EC 3.5.4.9). Catalysed by methylenetetrahydrofolate dehydrogenase (NADP+) / methenyltetrahydrofolate cyclohydrolase: IHQ52_11435.
4) 10-Formyltetrahydrofolate => Tetrahydrofolate. Reaction R00943. No gene is listed for this step.

## Further reactions
- Cobalt-sirohydrochlorin => Cobalt-factor III. Cobalt-sirohydrochlorin + S-Adenosyl-L-methionine <=> Cobalt-factor III + S-Adenosyl-L-homocysteine (R05808, EC 2.1.1.151). Catalysed by precorrin-2 C20-methyltransferase / precorrin-3B C17-methyltransferase: cobJ.
- Cobalt-precorrin 4 => Cobalt-precorrin 5A. Cobalt-precorrin 4 + S-Adenosyl-L-methionine <=> Cobalt-precorrin 5A + S-Adenosyl-L-homocysteine (R05810, EC 2.1.1.271). Catalysed by precorrin-4/cobalt-precorrin-4 C11-methyltransferase: cobM.
- Cobalt-precorrin 6 => Cobalt-dihydro-precorrin 6. Cobalt-precorrin 6 + NADH + H+ <=> Cobalt-dihydro-precorrin 6 + NAD+ (R05812, EC 1.3.1.106). Catalysed by precorrin-6A/cobalt-precorrin-6A reductase: IHQ52_15440.
- Cobalt-dihydro-precorrin 6 => Cobalt-precorrin 7. Cobalt-dihydro-precorrin 6 + S-Adenosyl-L-methionine <=> Cobalt-precorrin 7 + S-Adenosyl-L-homocysteine + CO2 (R07774, EC 2.1.1.196). Catalysed by precorrin-6B C5,15-methyltransferase / cobalt-precorrin-6B C5,C15-methyltransferase: IHQ52_15450.
- Cobalt-precorrin 7 => Cobalt-precorrin 8. Cobalt-precorrin 7 + S-Adenosyl-L-methionine <=> Cobalt-precorrin 8 + S-Adenosyl-L-homocysteine (R07775, EC 2.1.1.289). Catalysed by precorrin-6B C5,15-methyltransferase / cobalt-precorrin-6B C5,C15-methyltransferase: IHQ52_15450.
- Cobalt-precorrin 8 <=> Cobyrinate (R05814, EC 5.4.99.60). Catalysed by precorrin-8X/cobalt-precorrin-8 methylmutase: IHQ52_15430.
- Cobyrinate => Cob(II)yrinate a,c diamide. Cobyrinate + 2 L-Glutamine + 2 ATP + 2 H2O <=> Cob(II)yrinate a,c diamide + 2 L-Glutamate + 2 ADP + 2 Orthophosphate (R05815, EC 6.3.5.11). Catalysed by cobyrinic acid a,c-diamide synthase: IHQ52_17210.
- Malonyl-[acp] methyl ester => 3-Ketoglutaryl-[acp] methyl ester. Malonyl-[acp] methyl ester + Malonyl-[acyl-carrier protein] <=> 3-Ketoglutaryl-[acp] methyl ester + CO2 + Acyl-carrier protein (R10115, EC 2.3.1.179). Catalysed by 3-oxoacyl-[acyl-carrier-protein] synthase II: IHQ52_14700.
- 3-Ketoglutaryl-[acp] methyl ester => 3-Hydroxyglutaryl-[acp] methyl ester. 3-Ketoglutaryl-[acp] methyl ester + NADPH + H+ <=> 3-Hydroxyglutaryl-[acp] methyl ester + NADP+ (R10116, EC 1.1.1.100). Catalysed by 3-oxoacyl-[acyl-carrier protein] reductase: IHQ52_01560, fabG (IHQ52_10325), IHQ52_10475, IHQ52_11205, IHQ52_17800, IHQ52_22300, IHQ52_23030.
- Glutaryl-[acp] methyl ester => 3-Ketopimeloyl-[acp] methyl ester. Glutaryl-[acp] methyl ester + Malonyl-[acyl-carrier protein] <=> 3-Ketopimeloyl-[acp] methyl ester + CO2 + Acyl-carrier protein (R10119, EC 2.3.1.179). Catalysed by 3-oxoacyl-[acyl-carrier-protein] synthase II: IHQ52_14700.
- 3-Ketopimeloyl-[acp] methyl ester => 3-Hydroxypimeloyl-[acp] methyl ester. 3-Ketopimeloyl-[acp] methyl ester + NADPH + H+ <=> 3-Hydroxypimeloyl-[acp] methyl ester + NADP+ (R10120, EC 1.1.1.100). Catalysed by 3-oxoacyl-[acyl-carrier protein] reductase: IHQ52_01560, fabG, IHQ52_10475, IHQ52_11205, IHQ52_17800, IHQ52_22300, IHQ52_23030.
- 2-Methoxy-6-all-trans-polyprenyl-1,4-benzoquinol => 5-Methoxy-2-methyl-3-(all-trans-polyprenyl)benzene-1,4-diol. S-Adenosyl-L-methionine + 2-Methoxy-6-all-trans-polyprenyl-1,4-benzoquinol <=> S-Adenosyl-L-homocysteine + 5-Methoxy-2-methyl-3-(all-trans-polyprenyl)benzene-1,4-diol (R09737, EC 2.1.1.201). Catalysed by demethylmenaquinone methyltransferase / 2-methoxy-6-polyprenyl-1,4-benzoquinol methylase: IHQ52_08205.
- D-Fructose 6-phosphate => D-Mannose 6-phosphate. D-Mannose 6-phosphate <=> D-Fructose 6-phosphate (R00772, EC 5.3.1.8). Catalysed by mannose-6-phosphate isomerase: manA (IHQ52_19950).
- D-Mannose 1-phosphate => GDP-mannose. GTP + D-Mannose 1-phosphate <=> Diphosphate + GDP-mannose (R00885, EC 2.7.7.13). Catalysed by mannose-1-phosphate guanylyltransferase: IHQ52_11995.
- D-Glucose 1-phosphate => UDP-glucose. UTP + D-Glucose 1-phosphate <=> Diphosphate + UDP-glucose (R00289, EC 2.7.7.9). Catalysed by UTP--glucose-1-phosphate uridylyltransferase: IHQ52_09955.
- UDP-glucose => UDP-glucuronate. UDP-glucose + H2O + 2 NAD+ <=> UDP-glucuronate + 2 NADH + 2 H+ (R00286, EC 1.1.1.22). Catalysed by UDPglucose 6-dehydrogenase: IHQ52_01120.
- 2-Oxo-3-hydroxy-4-phosphobutanoate <=> O-Phospho-4-hydroxy-L-threonine. O-Phospho-4-hydroxy-L-threonine + 2-Oxoglutarate <=> 2-Oxo-3-hydroxy-4-phosphobutanoate + L-Glutamate (R05085, EC 2.6.1.52). Catalysed by phosphoserine aminotransferase: serC (IHQ52_09190).
- Pyridoxine phosphate => Pyridoxal phosphate. Pyridoxine phosphate + Oxygen <=> Hydrogen peroxide + Pyridoxal phosphate (R00278, EC 1.4.3.5). Catalysed by pyridoxamine 5'-phosphate oxidase: IHQ52_01220, pdxH (IHQ52_09200).
- (2S)-2-Phospholactate => (2S)-Lactyl-2-diphospho-5'-guanosine. (2S)-2-Phospholactate + GTP <=> (2S)-Lactyl-2-diphospho-5'-guanosine + Diphosphate (R09397, EC 2.7.7.68). Catalysed by 2-phospho-L-lactate/phosphoenolpyruvate guanylyltransferase: cofC (IHQ52_19520).
- (2S)-Lactyl-2-diphospho-5'-guanosine + 7,8-Didemethyl-8-hydroxy-5-deazariboflavin => Coenzyme F420-0. 7,8-Didemethyl-8-hydroxy-5-deazariboflavin + (2S)-Lactyl-2-diphospho-5'-guanosine <=> Coenzyme F420-0 + GMP (R09398, EC 2.7.8.28). Catalysed by LPPG:FO 2-phospho-L-lactate transferase: cofD (IHQ52_19975).
- 3-Aminopropanal => beta-Alanine. 3-Aminopropanal + NAD+ + H2O <=> beta-Alanine + NADH + H+ (R00904, EC 1.2.1.3). Catalysed by aldehyde dehydrogenase (NAD+): IHQ52_00385, IHQ52_00735, IHQ52_07100, IHQ52_07810, IHQ52_10780, IHQ52_14935, IHQ52_22340.
- 8-Amino-7-(carboxyamino)nonanoate => Dethiobiotin. 8-Amino-7-(carboxyamino)nonanoate + ATP <=> Dethiobiotin + ADP + Orthophosphate (R12934, EC 6.3.3.3). Catalysed by dethiobiotin synthetase: bioD.
- D-Ribose 5-phosphate + D-Glyceraldehyde 3-phosphate + L-Glutamine => Pyridoxal phosphate. D-Ribose 5-phosphate + D-Glyceraldehyde 3-phosphate + L-Glutamine <=> Pyridoxal phosphate + L-Glutamate + 3 H2O + Orthophosphate (R10089, EC 4.3.3.6). Catalysed by pyridoxal 5'-phosphate synthase pdxS subunit: pdxS (IHQ52_16375); pyridoxal 5'-phosphate synthase pdxT subunit: pdxT (IHQ52_16350).
- Chorismate => 4-Amino-4-deoxychorismate. Chorismate + L-Glutamine <=> 4-Amino-4-deoxychorismate + L-Glutamate (R01716, EC 2.6.1.85). Catalysed by para-aminobenzoate synthetase component II: IHQ52_04045; para-aminobenzoate synthetase component I: IHQ52_10155; para-aminobenzoate synthetase: pabB (IHQ52_13395).
- 4-Amino-4-deoxychorismate => 4-Aminobenzoate. 4-Amino-4-deoxychorismate <=> 4-Aminobenzoate + Pyruvate (R05553, EC 4.1.3.38). Catalysed by 4-amino-4-deoxychorismate lyase: IHQ52_07060.
- Heme => Heme O. Heme + H2O + trans,trans-Farnesyl diphosphate <=> Heme O + Diphosphate (R07411, EC 2.5.1.141). Catalysed by heme o synthase: IHQ52_15945.
- Heme O => Heme A. Heme O + H2O + 2 Acceptor <=> Heme A + 2 Reduced acceptor (R07412, EC 1.17.99.9). Catalysed by heme a synthase: IHQ52_15930.
- GTP => 7,8-Dihydroneopterin 3'-triphosphate. GTP + H2O <=> 7,8-Dihydroneopterin 3'-triphosphate + Formate (R00424, EC 3.5.4.16). Catalysed by GTP cyclohydrolase IA: folE.
- 4-Methyl-5-(2-phosphooxyethyl)thiazole + 4-Amino-5-hydroxymethyl-2-methylpyrimidine diphosphate => Thiamin monophosphate. 4-Amino-5-hydroxymethyl-2-methylpyrimidine diphosphate + 4-Methyl-5-(2-phosphooxyethyl)thiazole <=> Diphosphate + Thiamin monophosphate (R03223, EC 2.5.1.3). Catalysed by thiamine-phosphate pyrophosphorylase: thiE.
- NAD+ => NADP+. ATP + NAD+ <=> ADP + NADP+ (R00104, EC 2.7.1.23). Catalysed by NAD+ kinase: IHQ52_13305.
- Dihydrofolate <=> Folate. Dihydrofolate + NAD+ <=> Folate + NADH + H+ (R02235, EC 1.5.1.3). Catalysed by dihydrofolate reductase: IHQ52_17010.
- Folate => Tetrahydrofolate. Tetrahydrofolate + 2 NAD+ <=> Folate + 2 NADH + 2 H+ (R00937, EC 1.5.1.3). Catalysed by dihydrofolate reductase: IHQ52_17010.
- Tetrahydrofolate <=> THF-L-glutamate. ATP + Tetrahydrofolate + L-Glutamate <=> ADP + Orthophosphate + THF-L-glutamate (R00942, EC 6.3.2.17). Catalysed by dihydrofolate synthase / folylpolyglutamate synthase: IHQ52_17690.
- Folate => Tetrahydrofolate. Tetrahydrofolate + 2 NADP+ <=> Folate + 2 NADPH + 2 H+ (R00940, EC 1.5.1.3). Catalysed by dihydrofolate reductase: IHQ52_17010.
- Dihydrofolate <=> Folate. Dihydrofolate + NADP+ <=> Folate + NADPH + H+ (R02236, EC 1.5.1.3). Catalysed by dihydrofolate reductase: IHQ52_17010.
- 4-Amino-5-hydroxymethyl-2-methylpyrimidine => 4-Amino-2-methyl-5-(phosphooxymethyl)pyrimidine. ATP + 4-Amino-5-hydroxymethyl-2-methylpyrimidine <=> ADP + 4-Amino-2-methyl-5-(phosphooxymethyl)pyrimidine (R03471, EC 2.7.1.49). Catalysed by hydroxymethylpyrimidine/phosphomethylpyrimidine kinase: thiD.
- 5-(2-Hydroxyethyl)-4-methylthiazole => 4-Methyl-5-(2-phosphooxyethyl)thiazole. ATP + 5-(2-Hydroxyethyl)-4-methylthiazole <=> ADP + 4-Methyl-5-(2-phosphooxyethyl)thiazole (R04448, EC 2.7.1.50). Catalysed by hydroxyethylthiazole kinase: IHQ52_00975.
- Enzyme N6-(dihydrolipoyl)lysine <=> Enzyme N6-(lipoyl)lysine. Enzyme N6-(dihydrolipoyl)lysine + NAD+ <=> Enzyme N6-(lipoyl)lysine + NADH + H+ (R07618, EC 1.8.1.4). Catalysed by dihydrolipoyl dehydrogenase: lpdA (IHQ52_06070).
- Pyridoxal <=> Pyridoxal phosphate. ATP + Pyridoxal <=> ADP + Pyridoxal phosphate (R00174, EC 2.7.1.35). Catalysed by pyridoxine kinase: thiD (IHQ52_14615).
- L-Methionine => S-Adenosyl-L-methionine. Orthophosphate + Diphosphate + S-Adenosyl-L-methionine <=> ATP + L-Methionine + H2O (R00177, EC 2.5.1.6). Catalysed by S-adenosylmethionine synthetase: metK (IHQ52_16110).
- Nicotinamide => Nicotinate. Nicotinamide + H2O <=> Nicotinate + Ammonia (R01268, EC 3.5.1.19). Catalysed by nicotinamidase/pyrazinamidase: IHQ52_12445.
- Nicotinate => Nicotinate D-ribonucleotide. Nicotinate D-ribonucleotide + Diphosphate + ADP + Orthophosphate <=> Nicotinate + 5-Phospho-alpha-D-ribose 1-diphosphate + ATP + H2O + H+ (R01724, EC 6.3.4.21). Catalysed by nicotinate phosphoribosyltransferase: IHQ52_12450.
- Cob(I)alamin => Cobamide coenzyme. ATP + Cob(I)alamin <=> Triphosphate + Cobamide coenzyme (R01492, EC 2.5.1.17). Catalysed by cob(I)alamin adenosyltransferase: IHQ52_12320; cob(I)alamin adenosyltransferase: cobO.
- Pyridoxine <=> Pyridoxine phosphate. ATP + Pyridoxine <=> ADP + Pyridoxine phosphate (R01909, EC 2.7.1.35). Catalysed by pyridoxine kinase: thiD.
- L-Cysteine => [Enzyme]-S-sulfanylcysteine. [Enzyme]-cysteine + L-Cysteine <=> [Enzyme]-S-sulfanylcysteine + L-Alanine (R07460, EC 2.8.1.7). Catalysed by cysteine desulfurase: IHQ52_19725.
- Reduced FMN => Dimethylbenzimidazole. Reduced FMN + Oxygen <=> Dimethylbenzimidazole + D-Erythrose 4-phosphate + H2O (R09083, EC 1.13.11.79). Catalysed by 5,6-dimethylbenzimidazole synthase: bluB (IHQ52_17455).
- 7,8-Dihydrobiopterin => Tetrahydrobiopterin. Tetrahydrobiopterin + NADP+ <=> 7,8-Dihydrobiopterin + NADPH + H+ (R11765, EC 1.5.1.3). Catalysed by dihydrofolate reductase: IHQ52_17010.
- THF-polyglutamate <=> THF-polyglutamate. ATP + THF-polyglutamate(n) + L-Glutamate <=> ADP + Orthophosphate + THF-polyglutamate(n+1) (R04241, EC 6.3.2.17). Catalysed by dihydrofolate synthase / folylpolyglutamate synthase: IHQ52_17690.

## Modules complete in this genome
- Tetrahydrofolate biosynthesis, GTP => THF (M00126)
- Adenine ribonucleotide biosynthesis, IMP => ADP,ATP (M00049)
- Pyrimidine ribonucleotide biosynthesis, UMP => UDP/UTP,CDP/CTP (M00052)
- NAD biosynthesis, aspartate => quinolinate => NAD (M00115)
- Coenzyme A biosynthesis, pantothenate => CoA (M00120)
- Cobalamin biosynthesis, cobyrinate a,c-diamide => cobalamin (M00122)
- Biotin biosynthesis, pimeloyl-ACP/CoA => biotin (M00123)
- Siroheme biosynthesis, glutamyl-tRNA => siroheme (M00846)
- Lipoic acid biosynthesis, plants and bacteria, octanoyl-ACP => dihydrolipoyl-E2/H (M00881)
- Heme biosynthesis, bacteria, glutamyl-tRNA => coproporphyrin III => heme (M00926)
- Pyridoxal phosphate biosynthesis, R5P + glyceraldehyde-3P + glutamine => pyridoxal-P (M00916)
